Path2Models BMID000000140377: Selenocompound metabolism
Organism: Sulfurospirillum deleyianum (strain ATCC 51133 / DSM 6946 / 5175)
9 reactions and 13 genes.
The model assigns no subsystems; reactions are grouped by the KEGG pathway of their KEGG reaction, so a group may be only a fragment of its pathway. Arrows are two-way because the pipeline did not curate directions.

1. Hydrogen selenide:NADP+ oxidoreductase (MNXR15372_i), EC 1.8.1.2, 1.8.1.9
   2 H(+) + 3 H2O + 3 NADP(+) + hydrogen selenide <-> 5 H(+) + selenous acid + 3 NADPH  (intracellular)
   Genes: Sdel_0172 or Sdel_1311
   KEGG R03596

2. R09367 (MNXR61124_i)
   H(+) + selenous acid + 4 glutathione <-> glutathione disulfide(2-) + 3 H2O + selenodiglutathione(2-)  (intracellular)
   KEGG R09367

3. ATP:selenide, water phosphotransferase (MNXR4805_i), EC 2.7.9.3
   H2O + ATP + hydrogen selenide <-> H(+) + selenophosphate + AMP + phosphate  (intracellular)
   Genes: Sdel_2053 or MetaCyc_GHVA_2098_MONOMER
   KEGG R03595

4. selenophosphate:L-seryl-tRNASec selenium transferase (MNXR55909_i), EC 2.9.1.1
   H(+) + phosphate + L-selenocysteinyl-tRNA(Sec) <-> selenophosphate + L-seryl-tRNA(Sec)  (intracellular)
   Genes: Sdel_2082 or MetaCyc_GHVA_2127_MONOMER
   KEGG R08219

5. ATP:selenate adenylyltransferase (MNXR55908_i), EC 2.7.7.4
   2 H(+) + selenic acid + ATP <-> 2 H(+) + diphosphate(3-) + adenosine 5'-phosphoselenate  (intracellular)
   Genes: Sdel_1709 or MetaCyc_GHVA_1751_MONOMER
   KEGG R04929

6. Selenomethionine:tRNAMet ligase (AMP-forming) (MNXR59708_i), EC 6.1.1.10
   diphosphate(3-) + AMP + Sem-tRNA(Met) <-> L-selenomethionine + ATP + tRNA(Met)  (intracellular)
   Genes: Sdel_0673
   KEGG R04773

7. 5-methyltetrahydropteroyltri-L-glutamate:L-selenohomocysteine Se-methyltransferase (MNXR61122_i), EC 2.1.1.13, 2.1.1.14
   5 H(+) + L-selenomethionine + tetrahydropteroyltri-L-glutamate(4-) <-> 5 H(+) + selenohomocysteine + 5-methyltetrahydropteroyltri-L-glutamate(4-)  (intracellular)
   Genes: Sdel_0831 or Sdel_1488 or MetaCyc_GHVA_856_MONOMER
   KEGG R09365

8. Selenocystathionine L-homocysteine-lyase (deaminating) (MNXR15847_i), EC 4.4.1.8
   2 H(+) + NH4(+) + pyruvate + selenohomocysteine <-> 2 H(+) + L-selenocystathionine + H2O  (intracellular)
   Genes: Sdel_1447
   KEGG R04941

9. methaneselenol:NADP+ oxidoreductase (MNXR61128_i), EC 1.8.1.9
   2 H2O + 2 NADP(+) + methylselenol <-> 2 H(+) + Methylselenic acid + 2 NADPH  (intracellular)
   Genes: Sdel_0172 or Sdel_1311
   KEGG R09372